# Metabolic pathways - Escherichia coli K-12 MG1655 (part 7 of 10)
KEGG pathway eco01100
Organism: Escherichia coli K-12 MG1655 (Prokaryotes > Bacteria > Enterobacteria > Escherichia)

## Further reactions
- Propanoyl-CoA <=> (S)-Methylmalonyl-CoA. (S)-Methylmalonyl-CoA <=> Propanoyl-CoA + CO2 (R00923, EC 4.1.1.-). Catalysed by methylmalonyl-CoA decarboxylase: scpB (b2919).
- Propanoyl-CoA <=> 2-Methylacetoacetyl-CoA. Propanoyl-CoA + Acetyl-CoA <=> CoA + 2-Methylacetoacetyl-CoA (R00927, EC 2.3.1.16). Catalysed by acetyl-CoA acyltransferase: fadI, fadA.
- Propanoyl-CoA <=> Succinyl-CoA. Propanoyl-CoA + Succinate <=> Succinyl-CoA + Propanoate (R11773, EC 2.8.3.27). Catalysed by propionyl-CoA:succinyl-CoA transferase: scpC (b2920).
- 2,5-Dichloro-4-oxohex-2-enedioate <=> 2,5-Dichloro-carboxymethylenebut-2-en-4-olide. 2,5-Dichloro-carboxymethylenebut-2-en-4-olide + H2O <=> 2,5-Dichloro-4-oxohex-2-enedioate (R06835, EC 3.1.1.45). Catalysed by carboxymethylenebutenolidase: ysgA (b3830).
- Fumarate <=> L-Aspartate. L-Aspartate <=> Fumarate + Ammonia (R00490, EC 4.3.1.1). Catalysed by aspartate ammonia-lyase: aspA (b4139).
- L-Glutamate <=> L-Glutamine. L-Glutamine + H2O <=> L-Glutamate + Ammonia (R00256, EC 3.5.1.2, 6.3.5.5). Catalysed by glutaminase: glsA (b0485), glsB (b1524); carbamoyl-phosphate synthase large subunit: carB; carbamoyl-phosphate synthase small subunit: carA.
- 2-Oxoglutaramate <=> 2-Oxoglutarate. 2-Oxoglutaramate + H2O <=> 2-Oxoglutarate + Ammonia (R00269, EC 3.5.1.3). Catalysed by omega-amidase: yafV (b0219).
- L-Glutamate <=> D-Glutamate (R00260, EC 5.1.1.3). Catalysed by glutamate racemase: murI (b3967).
- 2-Oxoglutarate <=> L-Glutamate. 2 L-Glutamate + NADP+ <=> L-Glutamine + 2-Oxoglutarate + NADPH + H+ (R00114, EC 1.4.1.13). Catalysed by glutamate synthase (NADPH) large chain: gltB; glutamate synthase (NADPH) small chain: gltD.
- L-Glutamate <=> (S)-1-Pyrroline-5-carboxylate. (S)-1-Pyrroline-5-carboxylate + NAD+ + 2 H2O <=> L-Glutamate + NADH + H+ (R00707, EC 1.2.1.88). Catalysed by RHH-type transcriptional regulator, proline utilization regulon repressor / proline dehydrogenase / delta 1-pyrroline-5-carboxylate dehydrogenase: putA.
- Glyoxylate <=> 2-Hydroxy-3-oxopropanoate. 2 Glyoxylate <=> 2-Hydroxy-3-oxopropanoate + CO2 (R00013, EC 4.1.1.47). Catalysed by tartronate-semialdehyde synthase: gcl (b0507).
- 2-Hydroxy-3-oxopropanoate <=> 2-Dehydro-3-deoxy-D-glucarate. 2-Hydroxy-3-oxopropanoate + Pyruvate <=> 2-Dehydro-3-deoxy-D-glucarate (R03277, EC 4.1.2.20). Catalysed by 2-dehydro-3-deoxyglucarate aldolase: garL (b3126).
- Glyoxylate <=> Glycolate. Glycolate + NADP+ <=> Glyoxylate + NADPH + H+ (R00465, EC 1.1.1.79). Catalysed by glyoxylate/hydroxypyruvate/2-ketogluconate reductase: ghrB; glyoxylate/hydroxypyruvate reductase: ghrA.
- (4R)-4-Hydroxy-2-oxoglutarate <=> L-erythro-4-Hydroxyglutamate. L-erythro-4-Hydroxyglutamate + 2-Oxoglutarate <=> (4R)-4-Hydroxy-2-oxoglutarate + L-Glutamate (R05052, EC 2.6.1.1). Catalysed by aspartate aminotransferase: aspC.
- L-erythro-4-Hydroxyglutamate <=> L-1-Pyrroline-3-hydroxy-5-carboxylate. L-1-Pyrroline-3-hydroxy-5-carboxylate + NAD+ + 2 H2O <=> L-erythro-4-Hydroxyglutamate + NADH + H+ (R04444, EC 1.2.1.88). Catalysed by RHH-type transcriptional regulator, proline utilization regulon repressor / proline dehydrogenase / delta 1-pyrroline-5-carboxylate dehydrogenase: putA.
- L-erythro-4-Hydroxyglutamate <=> L-1-Pyrroline-3-hydroxy-5-carboxylate. L-1-Pyrroline-3-hydroxy-5-carboxylate + NADP+ + 2 H2O <=> L-erythro-4-Hydroxyglutamate + NADPH + H+ (R04445, EC 1.2.1.88). Catalysed by RHH-type transcriptional regulator, proline utilization regulon repressor / proline dehydrogenase / delta 1-pyrroline-5-carboxylate dehydrogenase: putA.
- L-erythro-4-Hydroxyglutamate <=> L-4-Hydroxyglutamate semialdehyde. L-erythro-4-Hydroxyglutamate + NADH + H+ <=> L-4-Hydroxyglutamate semialdehyde + NAD+ + H2O (R05051, EC 1.2.1.88). Catalysed by RHH-type transcriptional regulator, proline utilization regulon repressor / proline dehydrogenase / delta 1-pyrroline-5-carboxylate dehydrogenase: putA.
- Glyoxylate <=> Glycolate. Glycolate + Acceptor <=> Glyoxylate + Reduced acceptor (R00476, EC 1.1.99.14). Catalysed by glycolate dehydrogenase FAD-linked subunit: glcD; glycolate dehydrogenase FAD-binding subunit: glcE; glycolate dehydrogenase iron-sulfur subunit: glcF.
- Glycolaldehyde <=> Glycolate. Glycolaldehyde + NAD+ + H2O <=> Glycolate + NADH + H+ (R01333, EC 1.2.1.21). Catalysed by lactaldehyde dehydrogenase / glycolaldehyde dehydrogenase: aldA (b1415).
- Pyridoxine <=> Pyridoxine phosphate. ATP + Pyridoxine <=> ADP + Pyridoxine phosphate (R01909, EC 2.7.1.35). Catalysed by pyridoxine kinase: pdxY (b1636), pdxK (b2418).
- Pyridoxine <=> Pyridoxine phosphate. Pyridoxine + Orthophosphate <=> Pyridoxine phosphate + H2O (R01911, EC 3.1.3.74). Catalysed by sugar-phosphatase / pyridoxal phosphatase: yigL (b3826).
- Hydroxypyruvate <=> 2-Hydroxy-3-oxopropanoate (R01394, EC 5.3.1.22). Catalysed by hydroxypyruvate isomerase: hyi (b0508).
- Glycine <=> L-2-Amino-3-oxobutanoic acid. Acetyl-CoA + Glycine <=> CoA + L-2-Amino-3-oxobutanoic acid (R00371, EC 2.3.1.29). Catalysed by glycine C-acetyltransferase: kbl (b3617).
- Glycine <=> L-Threonine. L-Threonine <=> Glycine + Acetaldehyde (R00751, EC 4.1.2.48). Catalysed by threonine aldolase: ltaE (b0870).
- L-Threonine <=> L-2-Amino-3-oxobutanoic acid. L-Threonine + NAD+ <=> L-2-Amino-3-oxobutanoic acid + NADH + H+ (R01465, EC 1.1.1.103). Catalysed by threonine 3-dehydrogenase: tdh (b3616).
- Ammonia <=> Hydroxylamine. Ammonia + NAD+ + H2O <=> Hydroxylamine + NADH + H+ (R00143, EC 1.7.99.1). Catalysed by hydroxylamine reductase: hcp (b0873).
- Ammonia <=> Carbamoyl phosphate. ATP + Ammonia + HCO3- <=> ADP + Carbamoyl phosphate + H2O (R00150, EC 2.7.2.2). Catalysed by carbamate kinase: yahI (b0323), ybcF (b0521), yqeA (b2874).
- Carbamoyl phosphate + Oxamate <=> Oxalureate. Carbamoyl phosphate + Oxamate <=> Orthophosphate + Oxalureate (R02937, EC 2.1.3.5). Catalysed by oxamate carbamoyltransferase subunit AllF: fdrA (b0518); oxamate carbamoyltransferase subunit AllG: ylbE (b4572); oxamate carbamoyltransferase subunit AllH: ylbF (b0520).
- Pyruvate <=> (S)-Lactate. (S)-Lactate + 2 Ferricytochrome c <=> Pyruvate + 2 Ferrocytochrome c + 2 H+ (R00196, EC 1.1.2.3). Catalysed by L-lactate dehydrogenase (cytochrome): lldD (b3605).
- Acetate <=> Acetyl adenylate. ATP + Acetate <=> Diphosphate + Acetyl adenylate (R00316, EC 6.2.1.1). Catalysed by acetyl-CoA synthetase: acs.
- Acetyl adenylate <=> Acetyl-CoA. Acetyl adenylate + CoA <=> AMP + Acetyl-CoA (R00236, EC 6.2.1.1). Catalysed by acetyl-CoA synthetase: acs.
- Acetaldehyde <=> Acetate. Acetaldehyde + NADP+ + H2O <=> Acetate + NADPH + H+ (R00711, EC 1.2.1.-). Catalysed by aldehyde dehydrogenase: aldB (b3588).
- Methylphosphonate <=> alpha-D-Ribose 1-methylphosphonate 5-triphosphate. ATP + Methylphosphonate <=> alpha-D-Ribose 1-methylphosphonate 5-triphosphate + Adenine (R10185, EC 2.7.8.37). Catalysed by alpha-D-ribose 1-methylphosphonate 5-triphosphate synthase subunit PhnL: phnL (b4096); alpha-D-ribose 1-methylphosphonate 5-triphosphate synthase subunit PhnI: phnI (b4099); alpha-D-ribose 1-methylphosphonate 5-triphosphate synthase subunit PhnH: phnH (b4100); alpha-D-ribose 1-methylphosphonate 5-triphosphate synthase subunit PhnG: phnG (b4101).
- alpha-D-Ribose 1-methylphosphonate 5-triphosphate <=> alpha-D-Ribose 1-methylphosphonate 5-phosphate. alpha-D-Ribose 1-methylphosphonate 5-triphosphate + H2O <=> alpha-D-Ribose 1-methylphosphonate 5-phosphate + Diphosphate (R10186, EC 3.6.1.63). Catalysed by alpha-D-ribose 1-methylphosphonate 5-triphosphate diphosphatase: phnM (b4095).
- alpha-D-Ribose 1-methylphosphonate 5-phosphate <=> alpha-D-Ribose 1,2-cyclic phosphate 5-phosphate. alpha-D-Ribose 1-methylphosphonate 5-phosphate + S-Adenosyl-L-methionine + Reduced acceptor <=> alpha-D-Ribose 1,2-cyclic phosphate 5-phosphate + Methane + L-Methionine + 5'-Deoxyadenosine + Acceptor (R10204, EC 4.7.1.1). Catalysed by alpha-D-ribose 1-methylphosphonate 5-phosphate C-P lyase: phnJ (b4098).
- alpha-D-Ribose 1,2-cyclic phosphate 5-phosphate <=> D-Ribose 1,5-bisphosphate. alpha-D-Ribose 1,2-cyclic phosphate 5-phosphate + H2O <=> D-Ribose 1,5-bisphosphate (R10205, EC 3.1.4.55). Catalysed by phosphoribosyl 1,2-cyclic phosphate phosphodiesterase: phnP (b4092).
- D-Ribose 1,5-bisphosphate <=> 5-Phospho-alpha-D-ribose 1-diphosphate. D-Ribose 1,5-bisphosphate + ATP <=> 5-Phospho-alpha-D-ribose 1-diphosphate + ADP (R06836, EC 2.7.4.23). Catalysed by ribose 1,5-bisphosphokinase: phnN (b4094).
- (R)-Lactate <=> Methylglyoxal. (R)-Lactate <=> Methylglyoxal + H2O (R09796, EC 4.2.1.130). Catalysed by D-lactate dehydratase / protein deglycase: hchA (b1967).
- Methylglyoxal <=> Pyruvate. Methylglyoxal + NAD+ + H2O <=> Pyruvate + NADH + H+ (R00203, EC 1.2.1.22). Catalysed by lactaldehyde dehydrogenase / glycolaldehyde dehydrogenase: aldA.
- Acetyl phosphate <=> Acetate. Acetyl phosphate + H2O <=> Acetate + Orthophosphate (R00317, EC 3.6.1.7). Catalysed by acylphosphatase: yccX (b0968).
- Pyruvate <=> Acetyl-CoA. Acetyl-CoA + Formate <=> CoA + Pyruvate (R00212, EC 2.3.1.54). Catalysed by formate C-acetyltransferase: pflB (b0903), tdcE (b3114).
- Pyruvate <=> (R)-Lactate. (R)-Lactate + NAD+ <=> Pyruvate + NADH + H+ (R00704, EC 1.1.1.28). Catalysed by D-lactate dehydrogenase (quinone): dld (b2133); D-lactate dehydrogenase: ldhA (b1380).
- Pyruvate <=> L-Cysteine. L-Cysteine + H2O <=> Hydrogen sulfide + Pyruvate + Ammonia (R00782, EC 4.4.1.13). Catalysed by cysteine-S-conjugate beta-lyase: metC; cysteine-S-conjugate beta-lyase: malY.
- L-Cystine <=> Thiocysteine. L-Cystine + H2O <=> Pyruvate + Ammonia + Thiocysteine (R02408, EC 4.4.1.13). Catalysed by cysteine-S-conjugate beta-lyase: metC; cysteine-S-conjugate beta-lyase: malY.
- L-Cysteate <=> 3-Sulfopyruvate. L-Cysteate + 2-Oxoglutarate <=> 3-Sulfopyruvate + L-Glutamate (R02433, EC 2.6.1.1). Catalysed by aspartate aminotransferase: aspC.
- D-Alanine <=> D-Alanyl-D-alanine. ATP + 2 D-Alanine <=> ADP + Orthophosphate + D-Alanyl-D-alanine (R01150, EC 6.3.2.4). Catalysed by D-alanine-D-alanine ligase: ddlB (b0092), ddlA (b0381).
- Pyruvate <=> Mercaptopyruvate. Mercaptopyruvate + Thioredoxin <=> Hydrogen sulfide + Pyruvate + Thioredoxin disulfide (R03105, EC 2.8.1.2). Catalysed by thiosulfate/3-mercaptopyruvate sulfurtransferase: sseA (b2521).
- L-Cysteine <=> D-Cysteine (R00903, EC 5.1.1.10). Catalysed by amino-acid racemase: ygeA.
- D-Cysteine <=> Pyruvate. D-Cysteine + H2O <=> Hydrogen sulfide + Ammonia + Pyruvate (R01874, EC 4.4.1.15). Catalysed by D-cysteine desulfhydrase: dcyD (b1919).
- Pyruvate <=> Acetate. Pyruvate + Ubiquinone + H2O <=> Acetate + Ubiquinol + CO2 (R03145, EC 1.2.5.1). Catalysed by pyruvate dehydrogenase (quinone): poxB (b0871).
- 3-Sulfinylpyruvate <=> 3-Sulfino-L-alanine. 3-Sulfino-L-alanine + 2-Oxoglutarate <=> 3-Sulfinylpyruvate + L-Glutamate (R02619, EC 2.6.1.1). Catalysed by aspartate aminotransferase: aspC.
- L-Cysteine + [Enzyme]-cysteine <=> [Enzyme]-S-sulfanylcysteine. [Enzyme]-cysteine + L-Cysteine <=> [Enzyme]-S-sulfanylcysteine + L-Alanine (R07460, EC 2.8.1.7). Catalysed by cysteine desulfurase: iscS (b2530).
- 3-Sulfino-L-alanine <=> Hypotaurine. 3-Sulfino-L-alanine <=> Hypotaurine + CO2 (R02466, EC 4.1.1.15). Catalysed by glutamate decarboxylase: gadB, gadA.
- Taurine <=> L-Cysteate. L-Cysteate <=> Taurine + CO2 (R01682, EC 4.1.1.15). Catalysed by glutamate decarboxylase: gadB, gadA.
- Pyruvate <=> (R)-Lactate. (R)-Lactate + Quinone <=> Pyruvate + Hydroquinone (R11591, EC 1.1.5.12). Catalysed by D-lactate dehydrogenase (quinone): dld.
- Mercaptopyruvate <=> L-Cysteine. L-Cysteine + 2-Oxoglutarate <=> Mercaptopyruvate + Glutamate (R00896, EC 2.6.1.1). Catalysed by aspartate aminotransferase: aspC.
- Methylglyoxal <=> Hydroxyacetone. Methylglyoxal + NADPH + H+ <=> Hydroxyacetone + NADP+ (R02528, EC 1.1.1.-). Catalysed by NADP-dependent alcohol dehydrogenase: yqhD (b3011).
- Methylglyoxal <=> Hydroxyacetone. Methylglyoxal + NADH + H+ <=> Hydroxyacetone + NAD+ (R10718, EC 1.1.1.-). Catalysed by methylglyoxal reductase: ydjG (b1771).
- Phosphoenolpyruvate <=> Pyruvate. Nucleoside triphosphate + Pyruvate <=> NDP + Phosphoenolpyruvate (R02320, EC 2.7.1.40). Catalysed by pyruvate kinase: pykF, pykA.
- Oxaloacetate <=> L-Aspartate. L-Aspartate + H2O + Oxygen <=> Oxaloacetate + Ammonia + Hydrogen peroxide (R00357, EC 1.4.3.16). Catalysed by L-aspartate oxidase: nadB.
- 2-Oxoglutarate <=> Succinyl-CoA. 2-Oxoglutarate + CoA + NAD+ <=> Succinyl-CoA + CO2 + NADH + H+ (R08549, EC 1.2.1.105). Catalysed by 2-oxoglutarate dehydrogenase E1 component: sucA; dihydrolipoyl dehydrogenase: lpd; 2-oxoglutarate dehydrogenase E2 component (dihydrolipoamide succinyltransferase): sucB.
- D-Glutamate <=> D-Glutamine. D-Glutamine + H2O <=> D-Glutamate + Ammonia (R01579, EC 3.5.1.2). Catalysed by glutaminase: glsA, glsB.
- L-Glutamine <=> D-Glutamine (R00579, EC 5.1.1.10). Catalysed by amino-acid racemase: ygeA.
- 4-Hydroxybutanoic acid <=> Succinate semialdehyde. 4-Hydroxybutanoic acid + NAD+ <=> Succinate semialdehyde + NADH + H+ (R01644, EC 1.1.1.61). Catalysed by 4-hydroxybutyrate dehydrogenase / sulfolactaldehyde 3-reductase: yihU.
- 2-Hydroxy-2,4-pentadienoate <=> 2-Hydroxy-6-oxonona-2,4-diene-1,9-dioate. 2-Hydroxy-2,4-pentadienoate + Succinate <=> 2-Hydroxy-6-oxonona-2,4-diene-1,9-dioate + H2O (R02603, EC 3.7.1.14). Catalysed by 2-hydroxy-6-oxonona-2,4-dienedioate hydrolase: mhpC.
- 2-Methylprop-2-enoyl-CoA <=> (S)-3-Hydroxyisobutyryl-CoA. 2-Methylprop-2-enoyl-CoA + H2O <=> (S)-3-Hydroxyisobutyryl-CoA (R04224, EC 4.2.1.17). Catalysed by enoyl-CoA hydratase: paaF; 3-hydroxyacyl-CoA dehydrogenase / enoyl-CoA hydratase / 3-hydroxybutyryl-CoA epimerase: fadJ; 3-hydroxyacyl-CoA dehydrogenase / enoyl-CoA hydratase / 3-hydroxybutyryl-CoA epimerase / enoyl-CoA isomerase: fadB.
- (S)-Methylmalonate semialdehyde <=> L-3-Aminoisobutanoate. L-3-Aminoisobutanoate + 2-Oxoglutarate <=> (S)-Methylmalonate semialdehyde + L-Glutamate (R04188, EC 2.6.1.22). Catalysed by 4-aminobutyrate aminotransferase / (S)-3-amino-2-methylpropionate transaminase / 5-aminovalerate transaminase: gabT.
- (9Z,12Z,15Z)-Octadecatrienoic acid <=> Phosphatidylcholine. Phosphatidylcholine + H2O <=> 1-Acyl-sn-glycero-3-phosphocholine + (9Z,12Z,15Z)-Octadecatrienoic acid (R07859, EC 3.1.1.4). Catalysed by phospholipase A1/A2: pldA (b3821).
- (9Z,12Z,15Z)-Octadecatrienoic acid <=> Phosphatidylcholine. Phosphatidylcholine + H2O <=> 2-Acyl-sn-glycero-3-phosphocholine + (9Z,12Z,15Z)-Octadecatrienoic acid (R07860, EC 3.1.1.32). Catalysed by phospholipase A1/A2: pldA.
- D-Phenylalanine <=> Phenylpyruvate. D-Phenylalanine + H2O + Quinone <=> Phenylpyruvate + Ammonia + Hydroquinone (R01374, EC 1.4.5.1). Catalysed by D-amino-acid dehydrogenase: dadA (b1189).
- Phenylacetic acid <=> Phenylacetaldehyde. Phenylacetaldehyde + NAD+ + H2O <=> Phenylacetic acid + NADH + H+ (R02536, EC 1.2.1.39). Catalysed by phenylacetaldehyde dehydrogenase: feaB (b1385).
- L-Phenylalanine <=> N-Acetyl-L-phenylalanine. Acetyl-CoA + L-Phenylalanine <=> CoA + N-Acetyl-L-phenylalanine (R00693, EC 2.3.1.53). Catalysed by L-phenylalanine/L-methionine N-acetyltransferase: yhhY (b3441).
- L-Phenylalanine <=> 2-Phenylacetamide. L-Phenylalanine + Oxygen <=> 2-Phenylacetamide + CO2 (R00698, EC 1.11.1.21). Catalysed by catalase-peroxidase: katG (b3942).
- 4-Hydroxyphenylacetaldehyde <=> 4-Hydroxyphenylacetate. 4-Hydroxyphenylacetaldehyde + NAD+ + H2O <=> 4-Hydroxyphenylacetate + NADH + H+ (R02695, EC 1.2.1.39). Catalysed by phenylacetaldehyde dehydrogenase: feaB.
- Mandelonitrile <=> Prunasin. Prunasin + H2O <=> Mandelonitrile + D-Glucose (R02558, EC 3.2.1.21). Catalysed by beta-glucosidase: bglX (b2132).
- Prunasin <=> Amygdalin. Prunasin + D-Glucose <=> Amygdalin + H2O (R02985, EC 3.2.1.21). Catalysed by beta-glucosidase: bglX.
- Quercetin <=> Isoquercitrin. Isoquercitrin + H2O <=> Quercetin + beta-D-Glucose (R13065, EC 3.2.1.21). Catalysed by beta-glucosidase: bglX.
- 4-Coumaryl alcohol <=> p-Hydroxyphenyl lignin (R04007, EC 1.11.1.21). Catalysed by catalase-peroxidase: katG.
- Coniferyl alcohol <=> Guaiacyl lignin (R02596, EC 1.11.1.21). Catalysed by catalase-peroxidase: katG.
- Sinapyl alcohol <=> Syringyl lignin (R03919, EC 1.11.1.21). Catalysed by catalase-peroxidase: katG.
- Itaconate <=> Itaconyl-CoA. ATP + Itaconate + CoA <=> ADP + Orthophosphate + Itaconyl-CoA (R02404, EC 6.2.1.5). Catalysed by succinyl-CoA synthetase alpha subunit: sucD; succinyl-CoA synthetase beta subunit: sucC.
- Glycerone phosphate <=> Methylglyoxal. Glycerone phosphate <=> Methylglyoxal + Orthophosphate (R01016, EC 4.2.3.3). Catalysed by methylglyoxal synthase: mgsA (b0963).
- D-Ribulose 5-phosphate <=> D-Ribulose. ATP + D-Ribulose <=> ADP + D-Ribulose 5-phosphate (R01526, EC 2.7.1.16). Catalysed by L-ribulokinase: araB (b0063).
- GTP <=> GMP. GTP + H2O <=> GMP + Diphosphate (R00426, EC 3.6.1.9). Catalysed by nucleoside triphosphate diphosphatase: mazG.
- GTP <=> Guanosine 3'-diphosphate 5'-triphosphate. ATP + GTP <=> AMP + Guanosine 3'-diphosphate 5'-triphosphate (R00429, EC 2.7.6.5). Catalysed by GTP pyrophosphokinase: relA (b2784); GTP diphosphokinase / guanosine-3',5'-bis(diphosphate) 3'-diphosphatase: spoT (b3650).
- Guanosine 3'-diphosphate 5'-triphosphate <=> Guanosine 3',5'-bis(diphosphate). Guanosine 3'-diphosphate 5'-triphosphate + H2O <=> Guanosine 3',5'-bis(diphosphate) + Orthophosphate (R03409, EC 3.6.1.11, 3.6.1.40). Catalysed by exopolyphosphatase / guanosine-5'-triphosphate,3'-diphosphate pyrophosphatase: ppx (b2502), gpp (b3779).
- Guanosine 3',5'-bis(diphosphate) <=> GDP. Guanosine 3',5'-bis(diphosphate) + H2O <=> GDP + Diphosphate (R00336, EC 3.1.7.2). Catalysed by GTP diphosphokinase / guanosine-3',5'-bis(diphosphate) 3'-diphosphatase: spoT.
- GDP <=> GTP. GTP + Pyruvate <=> GDP + Phosphoenolpyruvate (R00430, EC 2.7.1.40). Catalysed by pyruvate kinase: pykF, pykA.
- GTP <=> 3',5'-Cyclic GMP. GTP <=> 3',5'-Cyclic GMP + Diphosphate (R00434, EC 4.6.1.1). Catalysed by adenylate cyclase, class 1: cyaA (b3806).
- GMP <=> Guanosine. ATP + Guanosine <=> ADP + GMP (R01228, EC 2.7.1.73). Catalysed by inosine kinase: gsk (b0477).
- Guanine <=> GMP. GMP + Diphosphate <=> Guanine + 5-Phospho-alpha-D-ribose 1-diphosphate (R01229, EC 2.4.2.22, 2.4.2.8). Catalysed by hypoxanthine phosphoribosyltransferase: hpt (b0125); xanthine phosphoribosyltransferase: gpt (b0238).
- Xanthine <=> Xanthosine 5'-phosphate. Xanthosine 5'-phosphate + Diphosphate <=> Xanthine + 5-Phospho-alpha-D-ribose 1-diphosphate (R02142, EC 2.4.2.22, 2.4.2.8). Catalysed by hypoxanthine phosphoribosyltransferase: hpt; xanthine phosphoribosyltransferase: gpt.
- Xanthosine 5'-phosphate <=> Xanthosine. Xanthosine 5'-phosphate + H2O <=> Xanthosine + Orthophosphate (R02719, EC 3.1.3.5). Catalysed by 5'-nucleotidase: umpH; 5'/3'-nucleotidase: umpG; 5'-nucleotidase / UDP-sugar diphosphatase: ushA.
- Xanthosine <=> Xanthine. Xanthosine + Orthophosphate <=> Xanthine + alpha-D-Ribose 1-phosphate (R02297, EC 2.4.2.1). Catalysed by purine-nucleoside phosphorylase: xapA; purine-nucleoside phosphorylase: deoD; purine/pyrimidine-nucleoside phosphorylase: ppnP.
- dGTP <=> dGMP. dGTP + H2O <=> dGMP + Diphosphate (R01855, EC 3.6.1.-). Catalysed by XTP/dITP diphosphohydrolase: rdgB (b2954).
- dGTP <=> Deoxyguanosine. dGTP + H2O <=> Deoxyguanosine + Triphosphate (R01856, EC 3.1.5.1). Catalysed by dGTPase: dgt (b0160).
- Deoxyguanosine <=> dGMP. dGMP + H2O <=> Deoxyguanosine + Orthophosphate (R01968, EC 3.1.3.5, 3.1.3.89). Catalysed by 5'-nucleotidase: umpH; 5'/3'-nucleotidase: umpG; 5'-nucleotidase: yfdR (b2361); 5'-deoxynucleotidase: yfbR (b2291); 5'-nucleotidase / UDP-sugar diphosphatase: ushA.
- Deoxyguanosine <=> Guanine. Deoxyguanosine + Orthophosphate <=> Guanine + 2-Deoxy-D-ribose 1-phosphate (R01969, EC 2.4.2.1). Catalysed by purine-nucleoside phosphorylase: xapA; purine-nucleoside phosphorylase: deoD.
- GTP <=> dGTP. GTP + Formate <=> dGTP + CO2 + H2O (R11633, EC 1.1.98.6). Catalysed by ribonucleoside-triphosphate reductase (formate): nrdD (b4238).
- Dihydrofolate <=> Folate. Dihydrofolate + NAD+ <=> Folate + NADH + H+ (R02235, EC 1.5.1.3). Catalysed by dihydrofolate reductase: folA.
- Folate <=> Tetrahydrofolate. Tetrahydrofolate + 2 NAD+ <=> Folate + 2 NADH + 2 H+ (R00937, EC 1.5.1.3). Catalysed by dihydrofolate reductase: folA.
- Tetrahydrofolate <=> 10-Formyltetrahydrofolate. 10-Formyltetrahydrofolate + H2O <=> Formate + Tetrahydrofolate (R00944, EC 3.5.1.10). Catalysed by formyltetrahydrofolate deformylase: purU (b1232).
- Folinic acid <=> 5,10-Methenyltetrahydrofolate. ATP + Folinic acid + H+ <=> ADP + Orthophosphate + 5,10-Methenyltetrahydrofolate (R02301, EC 6.3.3.2). Catalysed by 5-formyltetrahydrofolate cyclo-ligase: fau (b2912).
- Tetrahydrofolate <=> 10-Formyltetrahydrofolate. L-Methionyl-tRNA + 10-Formyltetrahydrofolate <=> Tetrahydrofolate + N-Formylmethionyl-tRNA (R03940, EC 2.1.2.9). Catalysed by methionyl-tRNA formyltransferase: fmt (b3288).
- Tetrahydrofolate <=> 5,10-Methenyltetrahydrofolate. 5'-Phosphoribosylglycinamide + 5,10-Methenyltetrahydrofolate + H2O <=> 5'-Phosphoribosyl-N-formylglycinamide + Tetrahydrofolate (R04326, EC 2.1.2.2). Catalysed by phosphoribosylglycinamide formyltransferase 1: purN.
- Folate <=> Tetrahydrofolate. Tetrahydrofolate + 2 NADP+ <=> Folate + 2 NADPH + 2 H+ (R00940, EC 1.5.1.3). Catalysed by dihydrofolate reductase: folA.
- Dihydrofolate <=> Folate. Dihydrofolate + NADP+ <=> Folate + NADPH + H+ (R02236, EC 1.5.1.3). Catalysed by dihydrofolate reductase: folA.
- Hydrogen sulfide <=> Thiosulfate. Thiosulfate + Menaquinol <=> Sulfite + Hydrogen sulfide + Menaquinone (R10149, EC 1.8.5.5). Catalysed by thiosulfate reductase cytochrome b subunit: ydhU (b1670).
- Thiosulfate <=> Sulfite. Thiosulfate + Cyanide ion <=> Sulfite + Thiocyanate (R01931, EC 2.8.1.1). Catalysed by thiosulfate/3-mercaptopyruvate sulfurtransferase: sseA; thiosulfate sulfurtransferase: glpE (b3425); thiosulfate sulfurtransferase: pspE (b1308).
- P1,P4-Bis(5'-adenosyl)tetraphosphate <=> ADP. P1,P4-Bis(5'-adenosyl)tetraphosphate + H2O <=> 2 ADP (R00125, EC 3.6.1.41). Catalysed by bis(5'-nucleosyl)-tetraphosphatase (symmetrical): apaH (b0049).
- AMP <=> Adenine. AMP + H2O <=> Adenine + D-Ribose 5-phosphate (R00182, EC 3.2.2.4). Catalysed by AMP nucleosidase: amn (b1982); pyrimidine/purine-5'-nucleotide nucleosidase: ppnN (b2795).
- Adenosine <=> Adenine. Adenosine + Orthophosphate <=> Adenine + alpha-D-Ribose 1-phosphate (R01561, EC 2.4.2.1). Catalysed by purine-nucleoside phosphorylase: xapA; purine-nucleoside phosphorylase: deoD; purine-nucleoside/S-methyl-5'-thioadenosine phosphorylase / adenosine deaminase: yfiH; purine/pyrimidine-nucleoside phosphorylase: ppnP.
- AMP <=> Adenine. AMP + Diphosphate <=> Adenine + 5-Phospho-alpha-D-ribose 1-diphosphate (R00190, EC 2.4.2.7). Catalysed by adenine phosphoribosyltransferase: apt (b0469).
- ATP <=> AMP. ATP + H2O <=> AMP + Diphosphate (R00087, EC 3.6.1.9). Catalysed by nucleoside triphosphate diphosphatase: mazG.
- ATP <=> 3',5'-Cyclic AMP. ATP <=> 3',5'-Cyclic AMP + Diphosphate (R00089, EC 4.6.1.1). Catalysed by adenylate cyclase, class 1: cyaA.
- 3',5'-Cyclic AMP <=> AMP. 3',5'-Cyclic AMP + H2O <=> AMP (R00191, EC 3.1.4.53). Catalysed by 3',5'-cyclic-AMP phosphodiesterase: cpdA (b3032).
- dATP <=> dADP. dATP + Pyruvate <=> dADP + Phosphoenolpyruvate (R01138, EC 2.7.1.40). Catalysed by pyruvate kinase: pykF, pykA.
- dADP <=> dAMP. ATP + dAMP <=> ADP + dADP (R01547, EC 2.7.4.3). Catalysed by adenylate kinase: adk.
- dAMP <=> Deoxyadenosine. dAMP + H2O <=> Deoxyadenosine + Orthophosphate (R02088, EC 3.1.3.5, 3.1.3.89). Catalysed by 5'-nucleotidase: umpH; 5'/3'-nucleotidase: umpG; 5'-nucleotidase: yfdR; 5'-deoxynucleotidase: yfbR; 5'-nucleotidase / UDP-sugar diphosphatase: ushA.
- Deoxyadenosine <=> Deoxyinosine. Deoxyadenosine + H2O <=> Deoxyinosine + Ammonia (R02556, EC 3.5.4.4). Catalysed by adenosine deaminase: add.
- Deoxyadenosine <=> Adenine. Deoxyadenosine + Orthophosphate <=> Adenine + 2-Deoxy-D-ribose 1-phosphate (R02557, EC 2.4.2.1). Catalysed by purine-nucleoside phosphorylase: xapA; purine-nucleoside phosphorylase: deoD.
- ATP <=> dATP. ATP + Formate <=> dATP + CO2 + H2O (R11634, EC 1.1.98.6). Catalysed by ribonucleoside-triphosphate reductase (formate): nrdD.
- Methanesulfonic acid <=> Sulfite. Methanesulfonic acid + Reduced FMN + Oxygen <=> FMN + Sulfite + H2O + Formaldehyde (R10206, EC 1.14.14.34, 1.14.14.5). Catalysed by FMN reductase: ssuE (b0937); alkanesulfonate monooxygenase: ssuD (b0935).
- Dimethyl sulfide <=> Dimethyl sulfoxide. Dimethyl sulfide + Menaquinone + H2O <=> Dimethyl sulfoxide + Menaquinol (R09501, EC 1.8.5.3). Catalysed by anaerobic dimethyl sulfoxide reductase subunit A: dmsA (b0894); anaerobic dimethyl sulfoxide reductase subunit B: dmsB (b0895); anaerobic dimethyl sulfoxide reductase subunit C: dmsC (b0896).
- L-Methionine <=> L-Methionine S-oxide. L-Methionine + Thioredoxin disulfide + H2O <=> L-Methionine S-oxide + Thioredoxin (R02025, EC 1.8.4.14). Catalysed by L-methionine (R)-S-oxide reductase: msrC (b1832).
- Cob(I)yrinate a,c diamide <=> Adenosyl cobyrinate a,c diamide. Cob(I)yrinate a,c diamide + ATP <=> Adenosyl cobyrinate a,c diamide + Triphosphate (R05220, EC 2.5.1.17). Catalysed by cob(I)alamin adenosyltransferase: btuR.
- 1-(5'-Phosphoribosyl)-5-amino-4-imidazolecarboxamide <=> 5-Amino-4-imidazolecarboxyamide. 1-(5'-Phosphoribosyl)-5-amino-4-imidazolecarboxamide + Diphosphate <=> 5-Amino-4-imidazolecarboxyamide + 5-Phospho-alpha-D-ribose 1-diphosphate (R04378, EC 2.4.2.7). Catalysed by adenine phosphoribosyltransferase: apt.
- IMP <=> Inosine. ATP + Inosine <=> ADP + IMP (R01131, EC 2.7.1.73). Catalysed by inosine kinase: gsk.
- Hypoxanthine <=> Adenine. Adenine + H2O <=> Hypoxanthine + Ammonia (R01244, EC 3.5.4.2). Catalysed by adenine deaminase: adeD (b3665).
- Hypoxanthine <=> Deoxyinosine. Deoxyinosine + Orthophosphate <=> Hypoxanthine + 2-Deoxy-D-ribose 1-phosphate (R02748, EC 2.4.2.1). Catalysed by purine-nucleoside phosphorylase: xapA; purine-nucleoside phosphorylase: deoD.
- IMP <=> Hypoxanthine. IMP + Diphosphate <=> Hypoxanthine + 5-Phospho-alpha-D-ribose 1-diphosphate (R01132, EC 2.4.2.8). Catalysed by hypoxanthine phosphoribosyltransferase: hpt.
- IMP <=> GMP. IMP + Ammonia + NADP+ <=> GMP + NADPH + H+ (R01134, EC 1.7.1.7). Catalysed by GMP reductase: guaC (b0104).
- Dimethylallyl diphosphate <=> tRNA containing 6-isopentenyladenosine. Dimethylallyl diphosphate + tRNA adenine <=> Diphosphate + tRNA containing 6-isopentenyladenosine (R01122, EC 2.5.1.75). Catalysed by tRNA dimethylallyltransferase: miaA (b4171).
- 3-Methyl-2-oxobutanoic acid <=> L-Valine. L-Valine + Pyruvate <=> 3-Methyl-2-oxobutanoic acid + L-Alanine (R01215, EC 2.6.1.66). Catalysed by valine--pyruvate aminotransferase: avtA (b3572); alanine-synthesizing transaminase: alaA.
- 2-Oxobutanoate <=> Propanoyl-CoA. 2-Oxobutanoate + CoA <=> Propanoyl-CoA + Formate (R06987, EC 2.3.1.54). Catalysed by formate C-acetyltransferase: pflB, tdcE.
- alpha-D-Glucose <=> D-Fructose (R00878, EC 5.3.1.5). Catalysed by xylose isomerase: xylA (b3565).
- D-Fructose <=> D-Fructose 6-phosphate. ATP + D-Fructose <=> ADP + D-Fructose 6-phosphate (R00760, EC 2.7.1.4). Catalysed by fructokinase: mak (b0394).
- D-Fructose 1-phosphate <=> Glycerone phosphate. D-Fructose 1-phosphate <=> Glycerone phosphate + D-Glyceraldehyde (R02568, EC 4.1.2.13). Catalysed by fructose-bisphosphate aldolase, class II: fbaA; fructose-bisphosphate aldolase, class I: fbaB.
- D-Fructose 1-phosphate <=> D-Fructose 1,6-bisphosphate. ATP + D-Fructose 1-phosphate <=> ADP + D-Fructose 1,6-bisphosphate (R13203, EC 2.7.1.56). Catalysed by 1-phosphofructokinase: fruK (b2168).
